One subsystem of AGORA2 Acinetobacter baumannii AB405E4, a genome-scale metabolic model of Acinetobacter baumannii AB405E4, version 2.01: 19 reactions and 21 genes.

reaction | equation | compartment | EC | gene rule | PMID
succinate dehyrdogenase | FADH2 + Ubiquinone-8 ⇌ FAD + Ubiquinol-8 | cytosol | 1.3.99.1 | (B822_RS0109925 and B822_RS0109920) or B822_RS0109910 or B822_RS0109915 | -
3-Carboxy-1-hydroxypropyl-ThPP:lipoamide | 3-Carboxy-1-hydroxypropyl-ThPP + lipoamide ⇌ S-Succinyldihydrolipoamide + Thiamine diphosphate | cytosol | 1.2.4.2 | 1222033.3.1937_11.peg or 1222033.3.1938_12.peg or 1222033.3.1939_13.peg | -
2-oxoglutarate dehydrogenase | 2-Oxoglutarate + H+ + Thiamine diphosphate → 3-Carboxy-1-hydroxypropyl-ThPP + CO2 | cytosol | 1.2.4.2 | 1222033.3.1937_11.peg or 1222033.3.1938_12.peg or 1222033.3.1939_13.peg | -
aconitase (half-reaction A, Citrate hydro-lyase) | Citrate ⇌ cis-Aconitate + H2O | cytosol | 4.2.1.3 | B822_RS0101670 or (B822_RS0101670 and unknown gene) | -
aconitase (half-reaction B, Isocitrate hydro-lyase) | cis-Aconitate + H2O ⇌ Isocitrate | cytosol | 4.2.1.3 | B822_RS0101670 or (B822_RS0101670 and unknown gene) | -
Isocitrate Dehydrogenase (NADP) | Isocitrate + NADP+ → 2-Oxoglutarate + CO2 + NADPH | cytosol | 1.1.1.42 | 1222033.3.186_7.peg or 1222033.3.188_10.peg or 1222033.3.188_10.peg | -
Isocitrate lyase | Isocitrate → glyoxylate + Succinate | cytosol | 4.1.3.1 | 1222033.3.2963_41.peg | -
succinate dehydrogenase | FAD + Succinate → FADH2 + Fumarate | cytosol | - | - | -
fumarate reductase | Fumarate + Ubiquinol-8 → Ubiquinone-8 + Succinate | cytosol | 1.3.99.1 | - | -
succinate dehydrogenase (irreversible) | Ubiquinone-8 + Succinate → Fumarate + Ubiquinol-8 | cytosol | 1.3.5.2 | 1222033.3.1932_29.peg or 1222033.3.1933_33.peg | -
Fumarase | Fumarate + H2O ⇌ L-malate | cytosol | 4.2.1.2 | 1222033.3.1435_36.peg or 1222033.3.52_34.peg | -
(S)-Malate:FAD oxidoreductase, irreversible | FAD + L-malate → FADH2 + Oxaloacetate | cytosol | - | B822_RS0113405 | -
citrate synthase | Acetyl-CoA + H2O + Oxaloacetate → Citrate + CoA + H+ | cytosol | 2.3.3.1, 2.3.3.16, 2.3.3.3 | - | -
Oxaloacetate synthase, reversible | Citrate + CoA + H+ ⇌ Acetyl-CoA + H2O + Oxaloacetate | cytosol | 2.3.3.1, 2.3.3.3, 4.1.3.7 | 1222033.3.1931.peg | -
Malate Dehydrogenase | L-malate + NAD+ ⇌ H+ + NADH + Oxaloacetate | cytosol | 1.1.1.299, 1.1.1.37 | 1222033.3.2934_38.peg | -
malic enzyme (NAD) | L-malate + NAD+ → CO2 + NADH + Pyruvate | cytosol | 1.1.1.38 | B822_RS0109020 | -
succinate dehydrogenase (irreversible) (menaquinone8) | Menaquinone 8 + Succinate → Fumarate + Menaquinol 8 | cytosol | - | 1222033.3.1932_29.peg or 1222033.3.1933_33.peg | -
succinyl-CoA synthetase (ADP-forming) | ATP + CoA + Succinate ⇌ ADP + phosphate + Succinyl-CoA | cytosol | 6.2.1.5 | 1222033.3.1940_21.peg or 1222033.3.1941_20.peg | -
succinyl-CoA:enzyme N6-(dihydrolipoyl)lysine S-succinyltransferase, irreversible | dihydrolipoamide + Succinyl-CoA → S-Succinyldihydrolipoamide + CoA | cytosol | - | 1222033.3.1937_11.peg or 1222033.3.1938_12.peg or 1222033.3.1939_13.peg | -

Subsystem: Citric acid cycle